A KEGG organism pathway
Organism: Oenococcus sp. UCMA 16435 (Prokaryotes > Bacteria > Bacilli > Oenococcus)
The steps and any description are KEGG's general ones. This genome's genes are matched to them by orthology.

[Reaction sequence 1]
(1) 3-Methyl-2-oxobutanoic acid + Acetyl-CoA => alpha-Isopropylmalate. alpha-Isopropylmalate + CoA <=> Acetyl-CoA + 3-Methyl-2-oxobutanoic acid + H2O (R01213, EC 2.3.3.13). Catalysed by 2-isopropylmalate synthase: DSM07_04570.
(2) alpha-Isopropylmalate => (2R,3S)-3-Isopropylmalate. alpha-Isopropylmalate <=> 2-Isopropylmaleate + H2O (R03968, EC 4.2.1.33). Catalysed by 3-isopropylmalate/(R)-2-methylmalate dehydratase large subunit: leuC (DSM07_04580); 3-isopropylmalate/(R)-2-methylmalate dehydratase small subunit: leuD (DSM07_04585). Then: (2R,3S)-3-Isopropylmalate <=> 2-Isopropylmaleate + H2O (R04001, EC 4.2.1.33). Catalysed by 3-isopropylmalate/(R)-2-methylmalate dehydratase large subunit: leuC; 3-isopropylmalate/(R)-2-methylmalate dehydratase small subunit: leuD.
(3) (2R,3S)-3-Isopropylmalate => 4-Methyl-2-oxopentanoate. (2R,3S)-3-Isopropylmalate + NAD+ <=> (2S)-2-Isopropyl-3-oxosuccinate + NADH + H+ (R04426, EC 1.1.1.85). Catalysed by 3-isopropylmalate dehydrogenase: leuB (DSM07_04575). Then: 4-Methyl-2-oxopentanoate + CO2 <=> (2S)-2-Isopropyl-3-oxosuccinate (R01652). Non-enzymatic.

[Reaction sequence 2]
(1) Pyruvate => (S)-2-Acetolactate. (S)-2-Acetolactate + CO2 <=> 2 Pyruvate (R00226, EC 2.2.1.6). Catalysed by acetolactate synthase I/II/III large subunit: ilvB (DSM07_00585), alsS (DSM07_04480).
(2) (S)-2-Acetolactate <=> 3-Hydroxy-3-methyl-2-oxobutanoic acid (R05071, EC 1.1.1.86). Catalysed by ketol-acid reductoisomerase: ilvC (DSM07_00580).
(3) 3-Hydroxy-3-methyl-2-oxobutanoic acid => (R)-2,3-Dihydroxy-3-methylbutanoate. (R)-2,3-Dihydroxy-3-methylbutanoate + NADP+ <=> 3-Hydroxy-3-methyl-2-oxobutanoic acid + NADPH + H+ (R04440, EC 1.1.1.86). Catalysed by ketol-acid reductoisomerase: ilvC.
  Alternative to steps 2-3: (S)-2-Acetolactate => (R)-2,3-Dihydroxy-3-methylbutanoate. (R)-2,3-Dihydroxy-3-methylbutanoate + NADP+ <=> (S)-2-Acetolactate + NADPH + H+ (R04439, EC 1.1.1.86). Catalysed by ketol-acid reductoisomerase: ilvC.
(4) (R)-2,3-Dihydroxy-3-methylbutanoate => 3-Methyl-2-oxobutanoic acid. (R)-2,3-Dihydroxy-3-methylbutanoate <=> 3-Methyl-2-oxobutanoic acid + H2O (R04441, EC 4.2.1.9). Catalysed by dihydroxy-acid dehydratase: ilvD (DSM07_02350).
(5) 3-Methyl-2-oxobutanoic acid <=> L-Valine. L-Valine + 2-Oxoglutarate <=> 3-Methyl-2-oxobutanoic acid + L-Glutamate (R01214, EC 2.6.1.42). Catalysed by branched-chain amino acid aminotransferase: DSM07_09380.
(6) New starting compound: 2-Oxobutanoate => (S)-2-Aceto-2-hydroxybutanoate. Pyruvate + 2-Oxobutanoate <=> (S)-2-Aceto-2-hydroxybutanoate + CO2 (R08648, EC 2.2.1.6). Catalysed by acetolactate synthase I/II/III large subunit: ilvB, alsS.
(7) (S)-2-Aceto-2-hydroxybutanoate <=> (R)-3-Hydroxy-3-methyl-2-oxopentanoate (R05069, EC 1.1.1.86). Catalysed by ketol-acid reductoisomerase: ilvC.
(8) (R)-3-Hydroxy-3-methyl-2-oxopentanoate => (R)-2,3-Dihydroxy-3-methylpentanoate. (R)-2,3-Dihydroxy-3-methylpentanoate + NADP+ <=> (R)-3-Hydroxy-3-methyl-2-oxopentanoate + NADPH + H+ (R05068, EC 1.1.1.86). Catalysed by ketol-acid reductoisomerase: ilvC.
(9) (R)-2,3-Dihydroxy-3-methylpentanoate => (S)-3-Methyl-2-oxopentanoic acid. (R)-2,3-Dihydroxy-3-methylpentanoate <=> (S)-3-Methyl-2-oxopentanoic acid + H2O (R05070, EC 4.2.1.9). Catalysed by dihydroxy-acid dehydratase: ilvD.
(10) (S)-3-Methyl-2-oxopentanoic acid <=> L-Isoleucine. L-Isoleucine + 2-Oxoglutarate <=> (S)-3-Methyl-2-oxopentanoic acid + L-Glutamate (R02199, EC 2.6.1.42). Catalysed by branched-chain amino acid aminotransferase: DSM07_09380.

[Reaction sequence 3 (genes listed for only part of it)]
(1) Pyruvate => (R)-2-Methylmalate. Reaction R07399. No gene is listed for this step.
(2) (R)-2-Methylmalate => 2-Methylmaleate. (R)-2-Methylmalate <=> 2-Methylmaleate + H2O (R03896, EC 4.2.1.35). Catalysed by 3-isopropylmalate/(R)-2-methylmalate dehydratase large subunit: leuC; 3-isopropylmalate/(R)-2-methylmalate dehydratase small subunit: leuD.
(3) 2-Methylmaleate => D-erythro-3-Methylmalate. 2-Methylmaleate + H2O <=> D-erythro-3-Methylmalate (R03898, EC 4.2.1.35). Catalysed by 3-isopropylmalate/(R)-2-methylmalate dehydratase large subunit: leuC; 3-isopropylmalate/(R)-2-methylmalate dehydratase small subunit: leuD.
(4) D-erythro-3-Methylmalate => 2-Oxobutanoate. 2-Oxobutanoate + CO2 + NADH + H+ <=> D-erythro-3-Methylmalate + NAD+ (R00994, EC 1.1.1.85). Catalysed by 3-isopropylmalate dehydrogenase: leuB.

[Further reactions]
  N-Acetyl-L-glutamate 5-phosphate => N-Acetyl-L-glutamate 5-semialdehyde. N-Acetyl-L-glutamate 5-semialdehyde + Orthophosphate + NADP+ <=> N-Acetyl-L-glutamate 5-phosphate + NADPH + H+ (R03443, EC 1.2.1.38). Catalysed by N-acetyl-gamma-glutamyl-phosphate reductase: DSM07_06635.
  N-Acetyl-L-glutamate 5-semialdehyde => N-Acetylornithine. N-Acetylornithine + 2-Oxoglutarate <=> N-Acetyl-L-glutamate 5-semialdehyde + L-Glutamate (R02283, EC 2.6.1.11). Catalysed by acetylornithine/N-succinyldiaminopimelate aminotransferase: DSM07_06645.
  L-Aspartate => 4-Phospho-L-aspartate. ATP + L-Aspartate <=> ADP + 4-Phospho-L-aspartate (R00480, EC 2.7.2.4). Catalysed by aspartate kinase: DSM07_03655.
  4-Phospho-L-aspartate => L-Aspartate 4-semialdehyde. L-Aspartate 4-semialdehyde + Orthophosphate + NADP+ <=> 4-Phospho-L-aspartate + NADPH + H+ (R02291, EC 1.2.1.11). Catalysed by aspartate-semialdehyde dehydrogenase: DSM07_02070.
  2-Oxoglutarate => Succinyl-CoA. 2-Oxoglutarate + CoA + NAD+ <=> Succinyl-CoA + CO2 + NADH + H+ (R08549, EC 1.2.1.105). Catalysed by dihydrolipoyl dehydrogenase: lpdA (DSM07_07165).
  2-Oxoadipate => Glutaryl-CoA. 2-Oxoadipate + CoA + NAD+ <=> Glutaryl-CoA + CO2 + NADH + H+ (R01933, EC 1.2.1.-). Catalysed by dihydrolipoyl dehydrogenase: lpdA.
  2-Oxoadipate <=> L-2-Aminoadipate. L-2-Aminoadipate + 2-Oxoglutarate <=> 2-Oxoadipate + L-Glutamate (R01939, EC 2.6.1.39). Catalysed by 2-aminoadipate transaminase: DSM07_07560.
  Pyruvate => Acetyl-CoA. Pyruvate + CoA + NAD+ <=> Acetyl-CoA + CO2 + NADH + H+ (R00209, EC 1.2.1.104). Catalysed by pyruvate dehydrogenase E1 component subunit alpha: DSM07_07150; pyruvate dehydrogenase E1 component subunit beta: DSM07_07155; dihydrolipoyl dehydrogenase: lpdA; pyruvate dehydrogenase E2 component (dihydrolipoyllysine-residue acetyltransferase): DSM07_07160.
  (S)-2-Acetolactate => (R)-Acetoin. (S)-2-Acetolactate <=> (R)-Acetoin + CO2 (R02948, EC 4.1.1.5). Catalysed by acetolactate decarboxylase: budA (DSM07_04485).
  3-Methyl-2-oxobutanoic acid => 2-Methylpropanoyl-CoA. 3-Methyl-2-oxobutanoic acid + CoA + NAD+ <=> 2-Methylpropanoyl-CoA + CO2 + NADH + H+ (R01210, EC 1.2.1.25). Catalysed by dihydrolipoyl dehydrogenase: lpdA.
  2-Oxobutanoate <=> (S)-2-Aminobutanoate. (S)-2-Aminobutanoate + 2-Oxoglutarate <=> 2-Oxobutanoate + L-Glutamate (R10991, EC 2.6.1.42). Catalysed by branched-chain amino acid aminotransferase: DSM07_09380.
  (S)-3-Methyl-2-oxopentanoic acid => (S)-2-Methylbutanoyl-CoA. (S)-3-Methyl-2-oxopentanoic acid + CoA + NAD+ <=> (S)-2-Methylbutanoyl-CoA + CO2 + NADH + H+ (R03171, EC 1.2.1.25). Catalysed by dihydrolipoyl dehydrogenase: lpdA.
  alpha-Isopropylmalate => (2R,3S)-3-Isopropylmalate. (2R,3S)-3-Isopropylmalate <=> alpha-Isopropylmalate (R10170, EC 4.2.1.33). Catalysed by 3-isopropylmalate/(R)-2-methylmalate dehydratase large subunit: leuC; 3-isopropylmalate/(R)-2-methylmalate dehydratase small subunit: leuD.
  (2R,3S)-3-Isopropylmalate => 4-Methyl-2-oxopentanoate. (2R,3S)-3-Isopropylmalate + NAD+ <=> 4-Methyl-2-oxopentanoate + CO2 + NADH + H+ (R10052, EC 1.1.1.85). Catalysed by 3-isopropylmalate dehydrogenase: leuB.
  4-Methyl-2-oxopentanoate <=> L-Leucine. L-Leucine + 2-Oxoglutarate <=> 4-Methyl-2-oxopentanoate + L-Glutamate (R01090, EC 2.6.1.42). Catalysed by branched-chain amino acid aminotransferase: DSM07_09380.
  4-Methyl-2-oxopentanoate => 3-Methylbutanoyl-CoA. 4-Methyl-2-oxopentanoate + CoA + NAD+ <=> 3-Methylbutanoyl-CoA + CO2 + NADH + H+ (R01651, EC 1.2.1.25). Catalysed by dihydrolipoyl dehydrogenase: lpdA.
  L-Alanine <=> Pyruvate. L-Alanine + Glyoxylate <=> Pyruvate + Glycine (R00369, EC 2.6.1.-). Catalysed by 2-aminoadipate transaminase: DSM07_07560.
  2-(2'-Methylthio)ethylmalic acid <=> 3-(2'-Methylthio)ethylmalic acid (R08620, EC 4.2.1.170). Catalysed by 3-isopropylmalate/(R)-2-methylmalate dehydratase large subunit: leuC.
  Links 2-Oxo-5-methylthiopentanoic acid and Homomethionine. 2-Oxo-5-methylthiopentanoic acid + L-Amino acid <=> Homomethionine + 2-Oxo acid (R08622, EC 2.6.1.-). Catalysed by branched-chain amino acid aminotransferase: DSM07_09380.
  2-(3'-Methylthio)propylmalic acid <=> 3-(3'-Methylthio)propylmalic acid (R08624, EC 4.2.1.170). Catalysed by 3-isopropylmalate/(R)-2-methylmalate dehydratase large subunit: leuC.
  Links 2-Oxo-6-methylthiohexanoic acid and Dihomomethionine. 2-Oxo-6-methylthiohexanoic acid + L-Amino acid <=> Dihomomethionine + 2-Oxo acid (R08626, EC 2.6.1.-). Catalysed by branched-chain amino acid aminotransferase: DSM07_09380.
  2-(4'-Methylthio)butylmalic acid <=> 3-(4'-Methylthio)butylmalic acid (R08628, EC 4.2.1.170). Catalysed by 3-isopropylmalate/(R)-2-methylmalate dehydratase large subunit: leuC.
  2-(5'-Methylthio)pentylmalic acid <=> 3-(5'-Methylthio)pentylmalic acid (R08634, EC 4.2.1.170). Catalysed by 3-isopropylmalate/(R)-2-methylmalate dehydratase large subunit: leuC.
  2-(6'-Methylthio)hexylmalic acid <=> 3-(6'-Methylthio)hexylmalic acid (R08641, EC 4.2.1.170). Catalysed by 3-isopropylmalate/(R)-2-methylmalate dehydratase large subunit: leuC.
  2-(7'-Methylthio)heptylmalic acid <=> 3-(7'-Methylthio)heptylmalic acid (R08645, EC 4.2.1.170). Catalysed by 3-isopropylmalate/(R)-2-methylmalate dehydratase large subunit: leuC.

This pathway is 2-Oxocarboxylic acid metabolism - Oenococcus sp. UCMA 16435.
KEGG pathway oen01210
Class: Pathway map

2-Oxocarboxylic acids, also called 2-oxo acids and alpha-keto acids, are the most elementary set of metabolites that includes pyruvate (2-oxopropanoate), 2-oxobutanoate, oxaloacetate (2-oxosuccinate) and 2-oxoglutarate. This diagram illustrates the architecture of chain extension and modification reaction modules for 2-oxocarboxylic acids. The chain extension module RM001 is a tricarboxylic pathway where acetyl-CoA derived carbon is used to extend the chain length by one. The chain modification modules RM002 (including RM032) and RM033, together with a reductive amination step (RC00006 or RC00036), generate basic and branched-chain amino acids, respectively. The modification module RM030 is used in the biosynthesis of glucosinolates, a class of plant secondary metabolites, for conversion to oxime followed by addition of thio-glucose moiety. Furthermore, the chain extension from 2-oxoadipate to 2-oxosuberate is followed by coenzyme B biosynthesis in methonogenic archaea.

[Modules complete in this genome]
  Leucine biosynthesis, 2-oxoisovalerate => 2-oxoisocaproate (M00432)
  Pyruvate oxidation, pyruvate => acetyl-CoA (M00307)

[Related pathways]
  Citrate cycle (TCA cycle); Arginine biosynthesis; Alanine, aspartate and glutamate metabolism; Glycine, serine and threonine metabolism; Cysteine and methionine metabolism; Valine, leucine and isoleucine biosynthesis; Lysine biosynthesis; Lysine degradation; Pyruvate metabolism; Propanoate metabolism; Methane metabolism
